# Porphyrin metabolism - Campylobacter jejuni RM1221
KEGG pathway cjr00860
Organism: Campylobacter jejuni RM1221 (Prokaryotes > Bacteria > Campylobacterota > Campylobacter)
Genes are placed on KEGG's reference pathway by orthology. The organism may not use every step.
Class: Metabolism > Metabolism of cofactors and vitamins

[Heme biosynthesis, plants and bacteria, glutamate => heme (module M00121, complete in this genome)]
(1) L-Glutamate => L-Glutamyl-tRNA(Glu). tRNA(Glu) + L-Glutamate + ATP <=> L-Glutamyl-tRNA(Glu) + Diphosphate + AMP (R05578, EC 6.1.1.17). Catalysed by glutamyl-tRNA synthetase: gltX-1 (CJE0932), gltX-2 (CJE1480).
(2) L-Glutamyl-tRNA(Glu) => (S)-4-Amino-5-oxopentanoate. L-Glutamyl-tRNA(Glu) + NADPH + H+ <=> (S)-4-Amino-5-oxopentanoate + tRNA(Glu) + NADP+ (R04109, EC 1.2.1.70). Catalysed by glutamyl-tRNA reductase: hemA (CJE0646).
(3) (S)-4-Amino-5-oxopentanoate => 5-Aminolevulinate. 5-Aminolevulinate <=> (S)-4-Amino-5-oxopentanoate (R02272, EC 5.4.3.8). Catalysed by glutamate-1-semialdehyde 2,1-aminomutase: hemL (CJE0940).
(4) 5-Aminolevulinate => Porphobilinogen. 2 5-Aminolevulinate <=> Porphobilinogen + 2 H2O (R00036, EC 4.2.1.24). Catalysed by porphobilinogen synthase: hemB (CJE1075).
(5) Porphobilinogen => Hydroxymethylbilane. 4 Porphobilinogen + H2O <=> Hydroxymethylbilane + 4 Ammonia (R00084, EC 2.5.1.61). Catalysed by hydroxymethylbilane synthase: hemC (CJE0649).
(6) Hydroxymethylbilane => Uroporphyrinogen III. Hydroxymethylbilane <=> Uroporphyrinogen III + H2O (R03165, EC 4.2.1.75). Catalysed by uroporphyrinogen-III synthase: hemD (CJE1223).
(7) Uroporphyrinogen III => Coproporphyrinogen III. Uroporphyrinogen III <=> Coproporphyrinogen III + 4 CO2 (R03197, EC 4.1.1.37). Catalysed by uroporphyrinogen decarboxylase: hemE (CJE1379).
(8) Coproporphyrinogen III => Protoporphyrinogen IX. Coproporphyrinogen III + 2 S-Adenosyl-L-methionine <=> Protoporphyrinogen IX + 2 CO2 + 2 L-Methionine + 2 5'-Deoxyadenosine (R06895, EC 1.3.98.3). Catalysed by oxygen-independent coproporphyrinogen III oxidase: hemN (CJE1072).
(9) Protoporphyrinogen IX => Protoporphyrin. Protoporphyrinogen IX + 3 Acceptor <=> Protoporphyrin + 3 Reduced acceptor (R12605, EC 1.3.99.-). Catalysed by protoporphyrinogen IX oxidase: CJE0411.
(10) Protoporphyrin => Heme. Protoporphyrin + Fe2+ <=> Heme + 2 H+ (R00310, EC 4.98.1.1). Catalysed by protoporphyrin/coproporphyrin ferrochelatase: hemH (CJE0610).

[Further reactions]
- Coproporphyrin III => Fe-coproporphyrin III. Fe-coproporphyrin III + 2 H+ <=> Coproporphyrin III + Fe2+ (R11329, EC 4.99.1.9). Catalysed by protoporphyrin/coproporphyrin ferrochelatase: hemH.
- Uroporphyrinogen I => Coproporphyrinogen I. Uroporphyrinogen I <=> Coproporphyrinogen I + 4 CO2 (R04972, EC 4.1.1.37). Catalysed by uroporphyrinogen decarboxylase: hemE.
- Heme => Biliverdin-IX-delta + Fe2+. Heme + 3 Reduced acceptor + 3 Oxygen <=> Biliverdin-IX-delta + CO + Fe2+ + 3 Acceptor + 3 H2O (R11816, EC 1.14.99.58). Catalysed by heme oxygenase (biliverdin-IX-beta and delta-forming): CJE1785.
- Heme => Biliverdin-IX-beta + Fe2+. Heme + 3 Reduced acceptor + 3 Oxygen <=> Biliverdin-IX-beta + CO + Fe2+ + 3 Acceptor + 3 H2O (R11817, EC 1.14.99.58). Catalysed by heme oxygenase (biliverdin-IX-beta and delta-forming): CJE1785.

[Modules complete in this genome]
- Heme biosynthesis, plants and bacteria, glutamate => heme (M00121)
